A KEGG organism pathway
Organism: Aquimarina besae (Prokaryotes > Bacteria > Bacteroidota > Aquimarina)
Derived from the reference map by orthology, which does not show that the pathway is active here.
Only part of this genome's gene assignments is listed here.

## Reaction sequence 1 (genes listed for only part of it)
1) CO2 + D-Ribulose 1,5-bisphosphate <=> 3-Phospho-D-glycerate. Reaction R00024.
2) 3-Phospho-D-glycerate <=> 3-Phospho-D-glyceroyl phosphate. Reaction R01512.
3) 3-Phospho-D-glyceroyl phosphate <=> D-Glyceraldehyde 3-phosphate. D-Glyceraldehyde 3-phosphate + Orthophosphate + NAD+ <=> 3-Phospho-D-glyceroyl phosphate + NADH + H+ (R01061, EC 1.2.1.12). Catalysed by glyceraldehyde 3-phosphate dehydrogenase (phosphorylating): gap (ACE94K_21600).
4) D-Glyceraldehyde 3-phosphate <=> Glycerone phosphate (R01015, EC 5.3.1.1). Catalysed by triosephosphate isomerase (TIM): tpiA (ACE94K_21840).
5) D-Glyceraldehyde 3-phosphate + Glycerone phosphate <=> D-Fructose 1,6-bisphosphate. D-Fructose 1,6-bisphosphate <=> Glycerone phosphate + D-Glyceraldehyde 3-phosphate (R01068, EC 4.1.2.13). Catalysed by fructose-bisphosphate aldolase, class II: fbaA (ACE94K_08750).
6) D-Fructose 1,6-bisphosphate <=> D-Fructose 6-phosphate. D-Fructose 1,6-bisphosphate + H2O <=> D-Fructose 6-phosphate + Orthophosphate (R00762, EC 3.1.3.11). Catalysed by fructose-1,6-bisphosphatase I: fbp (ACE94K_05440).
7) D-Fructose 6-phosphate + D-Glyceraldehyde 3-phosphate <=> D-Erythrose 4-phosphate + D-Xylulose 5-phosphate. Reaction R01067.
8) D-Erythrose 4-phosphate + Glycerone phosphate <=> Sedoheptulose 1,7-bisphosphate. Sedoheptulose 1,7-bisphosphate <=> Glycerone phosphate + D-Erythrose 4-phosphate (R01829, EC 4.1.2.13). Catalysed by fructose-bisphosphate aldolase, class II: fbaA.
9) From the product of step 7: D-Erythrose 4-phosphate + D-Fructose 6-phosphate <=> Sedoheptulose 7-phosphate + D-Glyceraldehyde 3-phosphate. Sedoheptulose 7-phosphate + D-Glyceraldehyde 3-phosphate <=> D-Erythrose 4-phosphate + D-Fructose 6-phosphate (R08575, EC 2.2.1.2). Catalysed by transaldolase: fsa (ACE94K_18955).
10) From the product of step 8: Sedoheptulose 1,7-bisphosphate <=> Sedoheptulose 7-phosphate. Reaction R01845.
11) Sedoheptulose 7-phosphate + D-Glyceraldehyde 3-phosphate <=> D-Ribose 5-phosphate + D-Xylulose 5-phosphate. Reaction R01641.
12) D-Ribose 5-phosphate <=> D-Ribulose 5-phosphate (R01056, EC 5.3.1.6). Catalysed by ribose 5-phosphate isomerase B: rpiB (ACE94K_03675).
13) From the product of step 11: D-Xylulose 5-phosphate <=> D-Ribulose 5-phosphate. Reaction R01529.
14) D-Ribulose 5-phosphate <=> D-Ribulose 1,5-bisphosphate. Reaction R01523.

## Reaction sequence 2 (genes listed for only part of it)
1) beta-D-Glucose 6-phosphate <=> D-Glucono-1,5-lactone 6-phosphate. Reaction R02736 or R10907.
2) D-Glucono-1,5-lactone 6-phosphate <=> 6-Phospho-D-gluconate. Reaction R02035.
3) 6-Phospho-D-gluconate <=> D-Ribulose 5-phosphate. 6-Phospho-D-gluconate + NADP+ <=> D-Ribulose 5-phosphate + CO2 + NADPH + H+ (R01528, EC 1.1.1.44). Catalysed by 6-phosphogluconate dehydrogenase: gnd (ACE94K_16900). Alternatively: 6-Phospho-D-gluconate + NAD+ <=> D-Ribulose 5-phosphate + CO2 + NADH + H+ (R10221, EC 1.1.1.343). Catalysed by 6-phosphogluconate dehydrogenase: gnd.
4) D-Ribulose 5-phosphate <=> D-Xylulose 5-phosphate. Reaction R01529.
5) From the product of step 3: D-Ribulose 5-phosphate <=> D-Ribose 5-phosphate. Reaction R01056 (rpiB), as in step 12 of reaction sequence 1.
6) D-Ribose 5-phosphate + D-Xylulose 5-phosphate <=> Sedoheptulose 7-phosphate + D-Glyceraldehyde 3-phosphate. Reaction R01641.
7) Sedoheptulose 7-phosphate + D-Glyceraldehyde 3-phosphate <=> D-Erythrose 4-phosphate + D-Fructose 6-phosphate. Reaction R08575 (fsa), as in step 9 of reaction sequence 1.
8) D-Erythrose 4-phosphate + D-Xylulose 5-phosphate <=> D-Fructose 6-phosphate + D-Glyceraldehyde 3-phosphate. Reaction R01067.
9) D-Fructose 6-phosphate <=> alpha-D-Glucose 6-phosphate. alpha-D-Glucose 6-phosphate <=> D-Fructose 6-phosphate (R13199, EC 5.3.1.9). Catalysed by glucose-6-phosphate isomerase: pgi (ACE94K_02870).
10) alpha-D-Glucose 6-phosphate <=> beta-D-Glucose 6-phosphate (R02739, EC 5.3.1.9). Catalysed by glucose-6-phosphate isomerase: pgi.

## Further reactions
* Acetyl-CoA <=> Malonyl-CoA. ATP + Acetyl-CoA + HCO3- <=> ADP + Orthophosphate + Malonyl-CoA (R00742, EC 6.4.1.2). Catalysed by acetyl-CoA carboxylase, biotin carboxylase subunit: accC (ACE94K_02970), accC (ACE94K_11920); acetyl-CoA carboxylase carboxyl transferase subunit beta: accD (ACE94K_08745); acetyl-CoA carboxylase biotin carboxyl carrier protein: accB (ACE94K_02965).
* Fumarate <=> (S)-Malate. (S)-Malate <=> Fumarate + H2O (R01082, EC 4.2.1.2). Catalysed by fumarate hydratase, class II: fumC (ACE94K_13540).
* Oxaloacetate <=> (S)-Malate. (S)-Malate + NAD+ <=> Oxaloacetate + NADH + H+ (R00342, EC 1.1.1.37). Catalysed by malate dehydrogenase: mdh (ACE94K_09320).
* Succinate <=> Succinyl-CoA. ATP + Succinate + CoA <=> ADP + Orthophosphate + Succinyl-CoA (R00405, EC 6.2.1.5). Catalysed by succinyl-CoA synthetase alpha subunit: sucD (ACE94K_14370); succinyl-CoA synthetase beta subunit: sucC (ACE94K_20430).
* 2-Oxoglutarate <=> L-Glutamate. L-Glutamate + NADP+ + H2O <=> 2-Oxoglutarate + Ammonia + NADPH + H+ (R00248, EC 1.4.1.4). Catalysed by glutamate dehydrogenase (NADP+): gdhA (ACE94K_04830).
* Glycine <=> L-Serine. 5,10-Methylenetetrahydrofolate + Glycine + H2O <=> Tetrahydrofolate + L-Serine (R00945, EC 2.1.2.1). Catalysed by glycine hydroxymethyltransferase: glyA (ACE94K_13335).
* 2-Phospho-D-glycerate <=> Phosphoenolpyruvate. 2-Phospho-D-glycerate <=> Phosphoenolpyruvate + H2O (R00658, EC 4.2.1.11). Catalysed by enolase 1/2/3: eno (ACE94K_21995).
* Phenylacetic acid <=> Phenylacetyl-CoA. ATP + Phenylacetic acid + CoA <=> AMP + Diphosphate + Phenylacetyl-CoA (R02539, EC 6.2.1.30). Catalysed by phenylacetate-CoA ligase: ACE94K_17530.
* Phenylacetyl-CoA <=> 2-(1,2-Epoxy-1,2-dihydrophenyl)acetyl-CoA. Phenylacetyl-CoA + Oxygen + NADPH + H+ <=> 2-(1,2-Epoxy-1,2-dihydrophenyl)acetyl-CoA + H2O + NADP+ (R09838, EC 1.14.13.149). Catalysed by ring-1,2-phenylacetyl-CoA epoxidase subunit PaaA: paaA (ACE94K_00670); ring-1,2-phenylacetyl-CoA epoxidase subunit PaaB: paaB (ACE94K_00665); ring-1,2-phenylacetyl-CoA epoxidase subunit PaaC: paaC (ACE94K_00660); ring-1,2-phenylacetyl-CoA epoxidase subunit PaaD: paaD (ACE94K_00655).
* 3-Oxoadipyl-CoA <=> Succinyl-CoA. Succinyl-CoA + Acetyl-CoA <=> CoA + 3-Oxoadipyl-CoA (R00829, EC 2.3.1.174). Catalysed by 3-oxoadipyl-CoA thiolase: pcaF (ACE94K_00620).
* Acetyl phosphate <=> Acetyl-CoA. Acetyl-CoA + Orthophosphate <=> CoA + Acetyl phosphate (R00230, EC 2.3.1.8). Catalysed by phosphate acetyltransferase: pta (ACE94K_18880).
* Acetate <=> Acetyl-CoA. ATP + Acetate + CoA <=> AMP + Diphosphate + Acetyl-CoA (R00235, EC 6.2.1.1). Catalysed by acetyl-CoA synthetase: acs (ACE94K_18635).
* 5,10-Methylenetetrahydrofolate <=> 5-Methyltetrahydrofolate. 5-Methyltetrahydrofolate + NAD+ <=> 5,10-Methylenetetrahydrofolate + NADH + H+ (R07168, EC 1.5.1.54). Catalysed by methylenetetrahydrofolate reductase (NADH): metF (ACE94K_07740).
* (2R)-3-Sulfolactate <=> 3-Sulfopyruvate. (2R)-3-Sulfolactate + NAD+ <=> 3-Sulfopyruvate + NADH + H+ (R07136, EC 1.1.1.37). Catalysed by malate dehydrogenase: mdh.
* L-Aspartate <=> 4-Phospho-L-aspartate. ATP + L-Aspartate <=> ADP + 4-Phospho-L-aspartate (R00480, EC 2.7.2.4). Catalysed by bifunctional aspartokinase / homoserine dehydrogenase 1: thrA (ACE94K_07665), thrA (ACE94K_16490).
* D-Galacturonate <=> D-Tagaturonate (R01983, EC 5.3.1.12). Catalysed by glucuronate isomerase: uxaC (ACE94K_05870).
* 2-Dehydro-3-deoxy-6-phospho-D-gluconate <=> Pyruvate + D-Glyceraldehyde 3-phosphate. 2-Dehydro-3-deoxy-6-phospho-D-gluconate <=> D-Glyceraldehyde 3-phosphate + Pyruvate (R05605, EC 4.1.2.14). Catalysed by 2-dehydro-3-deoxyphosphogluconate aldolase / (4S)-4-hydroxy-2-oxoglutarate aldolase: ACE94K_11750.
* D-Fructose 6-phosphate <=> D-Fructose 1,6-bisphosphate. ATP + D-Fructose 6-phosphate <=> ADP + D-Fructose 1,6-bisphosphate (R00756, EC 2.7.1.11). Catalysed by 6-phosphofructokinase 1: pfkA (ACE94K_17415), pfkA (ACE94K_19555).
* Oxaloacetate <=> Phosphoenolpyruvate. ATP + Oxaloacetate <=> ADP + Phosphoenolpyruvate + CO2 (R00341, EC 4.1.1.49). Catalysed by phosphoenolpyruvate carboxykinase (ATP): pckA (ACE94K_02165), pckA (ACE94K_08295).
* Sulfate <=> Adenylyl sulfate. ATP + Sulfate <=> Diphosphate + Adenylyl sulfate (R00529, EC 2.7.7.4). Catalysed by sulfate adenylyltransferase subunit 2: cysD (ACE94K_07690).
* Fumarate + Acetoacetate <=> 4-Fumarylacetoacetate. Acetoacetate + Fumarate <=> 4-Fumarylacetoacetate + H2O (R01364, EC 3.7.1.2). Catalysed by fumarylacetoacetase: fahA (ACE94K_13330).
* Pyruvate <=> Phosphoenolpyruvate. ATP + Pyruvate <=> ADP + Phosphoenolpyruvate (R00200, EC 2.7.1.40). Catalysed by pyruvate kinase: pyk (ACE94K_03425).
* Pyruvate <=> Acetyl-CoA. Pyruvate + CoA + NAD+ <=> Acetyl-CoA + CO2 + NADH + H+ (R00209, EC 1.2.1.104). Catalysed by pyruvate dehydrogenase E1 component subunit alpha: pdhA (ACE94K_22750); dihydrolipoyl dehydrogenase: lpdA (ACE94K_13385), lpdA (ACE94K_16075).
* L-Glutamate <=> L-Glutamine. 2 L-Glutamate + 2 Oxidized ferredoxin <=> L-Glutamine + 2-Oxoglutarate + 2 Reduced ferredoxin + 2 H+ (R00021, EC 1.4.7.1). Catalysed by glutamate synthase (ferredoxin): gltB (ACE94K_12240).
* 2-Oxoglutarate <=> Succinyl-CoA. 2-Oxoglutarate + CoA + NAD+ <=> Succinyl-CoA + CO2 + NADH + H+ (R08549, EC 1.2.1.105). Catalysed by dihydrolipoyl dehydrogenase: lpdA.
* L-Glutamate <=> L-Glutamyl-tRNA(Glu). tRNA(Glu) + L-Glutamate + ATP <=> L-Glutamyl-tRNA(Glu) + Diphosphate + AMP (R05578, EC 6.1.1.17). Catalysed by glutamyl-tRNA synthetase: gltX (ACE94K_03735).
* L-Glutamyl-tRNA(Glu) <=> (S)-4-Amino-5-oxopentanoate. L-Glutamyl-tRNA(Glu) + NADPH + H+ <=> (S)-4-Amino-5-oxopentanoate + tRNA(Glu) + NADP+ (R04109, EC 1.2.1.70). Catalysed by glutamyl-tRNA reductase: hemA (ACE94K_04345).
* 5-Aminolevulinate <=> Porphobilinogen. 2 5-Aminolevulinate <=> Porphobilinogen + 2 H2O (R00036, EC 4.2.1.24). Catalysed by porphobilinogen synthase: hemB (ACE94K_04405).
* Porphobilinogen <=> Hydroxymethylbilane. 4 Porphobilinogen + H2O <=> Hydroxymethylbilane + 4 Ammonia (R00084, EC 2.5.1.61). Catalysed by hydroxymethylbilane synthase: hemC (ACE94K_04350).
* Uroporphyrinogen III <=> Precorrin 2. 2 S-Adenosyl-L-methionine + Uroporphyrinogen III <=> 2 S-Adenosyl-L-homocysteine + Precorrin 2 (R03194, EC 2.1.1.107). Catalysed by uroporphyrin-III C-methyltransferase: cobA (ACE94K_07705).
* L-Serine <=> O-Acetyl-L-serine. L-Serine + Acetyl-CoA <=> O-Acetyl-L-serine + CoA (R00586, EC 2.3.1.30). Catalysed by serine O-acetyltransferase: epsC (ACE94K_15935).
* L-Serine <=> 5,10-Methylenetetrahydromethanopterin. L-Serine + 5,6,7,8-Tetrahydromethanopterin <=> 5,10-Methylenetetrahydromethanopterin + Glycine + H2O (R09099, EC 2.1.2.1). Catalysed by glycine hydroxymethyltransferase: glyA.
* 2-Phospho-D-glycerate <=> 3-Phospho-D-glycerate (R01518, EC 5.4.2.12). Catalysed by 2,3-bisphosphoglycerate-independent phosphoglycerate mutase: gpmI (ACE94K_08975).
* alpha-D-Glucose 6-phosphate <=> beta-D-Fructose 6-phosphate (R02740, EC 5.3.1.9). Catalysed by glucose-6-phosphate isomerase: pgi.
* Ammonia <=> L-Glutamine. ATP + L-Glutamate + Ammonia <=> ADP + Orthophosphate + L-Glutamine (R00253, EC 6.3.1.2). Catalysed by glutamine synthetase: ACE94K_21760.
* Dimethyl sulfide <=> Dimethyl sulfoxide. Dimethyl sulfide + Menaquinone + H2O <=> Dimethyl sulfoxide + Menaquinol (R09501, EC 1.8.5.3). Catalysed by dimethyl sulfoxide reductase iron-sulfur subunit: ACE94K_08335.
* D-Fructose 1-phosphate <=> Glycerone phosphate. D-Fructose 1-phosphate <=> Glycerone phosphate + D-Glyceraldehyde (R02568, EC 4.1.2.13). Catalysed by fructose-bisphosphate aldolase, class II: fbaA.
* D-Glucuronate <=> D-Fructuronate (R01482, EC 5.3.1.12). Catalysed by glucuronate isomerase: uxaC.
* L-Homoserine <=> O-Phospho-L-homoserine. ATP + L-Homoserine <=> ADP + O-Phospho-L-homoserine (R01771, EC 2.7.1.39). Catalysed by homoserine kinase: ACE94K_16495.
* L-Homoserine <=> L-Aspartate 4-semialdehyde. L-Homoserine + NAD+ <=> L-Aspartate 4-semialdehyde + NADH + H+ (R01773, EC 1.1.1.3). Catalysed by bifunctional aspartokinase / homoserine dehydrogenase 1: thrA.
* L-Homoserine <=> L-Aspartate 4-semialdehyde. L-Homoserine + NADP+ <=> L-Aspartate 4-semialdehyde + NADPH + H+ (R01775, EC 1.1.1.3). Catalysed by bifunctional aspartokinase / homoserine dehydrogenase 1: thrA.
* LL-2,6-Diaminoheptanedioate <=> meso-2,6-Diaminoheptanedioate (R02735, EC 5.1.1.7). Catalysed by diaminopimelate epimerase: dapF (ACE94K_13015).
* meso-2,6-Diaminoheptanedioate <=> L-Lysine. meso-2,6-Diaminoheptanedioate <=> L-Lysine + CO2 (R00451, EC 4.1.1.20). Catalysed by diaminopimelate decarboxylase: lysA (ACE94K_20440).
* D-Allose 6-phosphate <=> D-Allulose 6-phosphate (R09030, EC 5.3.1.6). Catalysed by ribose 5-phosphate isomerase B: rpiB.
* O-Phospho-L-serine <=> 3-Phosphonooxypyruvate. O-Phospho-L-serine + 2-Oxoglutarate <=> 3-Phosphonooxypyruvate + L-Glutamate (R04173, EC 2.6.1.52). Catalysed by phosphoserine aminotransferase: serC (ACE94K_13960).
* 2,3,4,5-Tetrahydrodipicolinate <=> (2S,4S)-4-Hydroxy-2,3,4,5-tetrahydrodipicolinate. 2,3,4,5-Tetrahydrodipicolinate + NAD+ + H2O <=> (2S,4S)-4-Hydroxy-2,3,4,5-tetrahydrodipicolinate + NADH + H+ (R04198, EC 1.17.1.8). Catalysed by 4-hydroxy-tetrahydrodipicolinate reductase: dapB (ACE94K_19800).
* 2,3,4,5-Tetrahydrodipicolinate <=> (2S,4S)-4-Hydroxy-2,3,4,5-tetrahydrodipicolinate. 2,3,4,5-Tetrahydrodipicolinate + NADP+ + H2O <=> (2S,4S)-4-Hydroxy-2,3,4,5-tetrahydrodipicolinate + NADPH + H+ (R04199, EC 1.17.1.8). Catalysed by 4-hydroxy-tetrahydrodipicolinate reductase: dapB.

This pathway is Microbial metabolism in diverse environments - Aquimarina besae.
KEGG pathway abez01120
Class: Pathway map

## Modules complete in this genome
* Pentose phosphate pathway, non-oxidative phase, fructose-6P => ribose-5P (M00007)
* Phosphate acetyltransferase-acetate kinase pathway, acetyl-CoA => acetate (M00579)
